A KEGG organism pathway
Organism: Helicobacter pylori B38 (Prokaryotes > Bacteria > Campylobacterota > Helicobacter)
The steps and any description are KEGG's general ones. This genome's genes are matched to them by orthology.
Only part of this genome's gene assignments is listed here.

## Reactions
- beta-Alanine => Pantothenate. ATP + (R)-Pantoate + beta-Alanine <=> AMP + Diphosphate + Pantothenate (R02473, EC 6.3.2.1). Catalysed by pantoate--beta-alanine ligase: panC (HELPY_0006).
- L-Aspartate => beta-Alanine. L-Aspartate <=> beta-Alanine + CO2 (R00489, EC 4.1.1.11). Catalysed by aspartate 1-decarboxylase: panD (HELPY_0032).

This pathway is beta-Alanine metabolism - Helicobacter pylori B38.
KEGG pathway hpb00410
Class: Metabolism > Metabolism of other amino acids
